A KEGG organism pathway
Organism: Erythrobacter sp. 3-20A1M (Prokaryotes > Bacteria > Alphaproteobacteria > Erythrobacter)
Genes are placed on KEGG's reference pathway by orthology. The organism may not use every step.
Only part of this genome's gene assignments is listed here.

Reactions
L-Aspartate => 4-Phospho-L-aspartate. ATP + L-Aspartate <=> ADP + 4-Phospho-L-aspartate (R00480, EC 2.7.2.4). Catalysed by aspartate kinase: F7D01_09175.
Sulfate => Adenylyl sulfate. ATP + Sulfate <=> Diphosphate + Adenylyl sulfate (R00529, EC 2.7.7.4). Catalysed by bifunctional enzyme CysN/CysC: cysN (F7D01_09505); sulfate adenylyltransferase subunit 2: cysD (F7D01_09510).
Pyruvate + L-Aspartate 4-semialdehyde => (2S,4S)-4-Hydroxy-2,3,4,5-tetrahydrodipicolinate. L-Aspartate 4-semialdehyde + Pyruvate <=> (2S,4S)-4-Hydroxy-2,3,4,5-tetrahydrodipicolinate + H2O (R10147, EC 4.3.3.7). Catalysed by 4-hydroxy-tetrahydrodipicolinate synthase: F7D01_01130.
(2S,4S)-4-Hydroxy-2,3,4,5-tetrahydrodipicolinate => 2,3,4,5-Tetrahydrodipicolinate. 2,3,4,5-Tetrahydrodipicolinate + NAD+ + H2O <=> (2S,4S)-4-Hydroxy-2,3,4,5-tetrahydrodipicolinate + NADH + H+ (R04198, EC 1.17.1.8). Catalysed by 4-hydroxy-tetrahydrodipicolinate reductase: F7D01_05055.
(2S,4S)-4-Hydroxy-2,3,4,5-tetrahydrodipicolinate => 2,3,4,5-Tetrahydrodipicolinate. 2,3,4,5-Tetrahydrodipicolinate + NADP+ + H2O <=> (2S,4S)-4-Hydroxy-2,3,4,5-tetrahydrodipicolinate + NADPH + H+ (R04199, EC 1.17.1.8). Catalysed by 4-hydroxy-tetrahydrodipicolinate reductase: F7D01_05055.

Other genes on the map
F7D01_00835: aspartate-semialdehyde dehydrogenase [K00133; EC 1.2.1.11]

Name of this pathway: Monobactam biosynthesis - Erythrobacter sp. 3-20A1M
KEGG pathway eryz00261
Class: Metabolism > Biosynthesis of other secondary metabolites
